Path2Models BMID000000141413: Lysine biosynthesis
Organism: Francisella tularensis subsp. tularensis TI0902
5 reactions and 5 genes.
The model assigns no subsystems; reactions are grouped by the KEGG pathway of their KEGG reaction, so a group may be only a fragment of its pathway. Arrows are two-way because the pipeline did not curate directions.

1. L-Aspartate-4-semialdehyde:NADP+ oxidoreductase (phosphorylating) (MNXR832_i), EC 1.2.1.11
   H(+) + 4-phosphonato-L-aspartic acid(2-) + NADPH ⇌ L-aspartate 4-semialdehyde + NADP(+) + phosphate  (intracellular)
   Genes: FTV_0394

2. UDP-N-acetylmuramoyl-L-alanyl-D-glutamyl-meso-2,6-diaminoheptanedioate:D-alanyl-D-alanine ligase(ADP-forming) (MNXR5251_i), EC 6.3.2.10, 6.3.2.15
   H(+) + UDP-N-acetylmuramoyl-L-alanyl-D-glutamyl-6-carboxy-L-lysyl-D-alanyl-D-alanine + ADP + phosphate ⇌ UDP-N-acetylmuramoyl-L-alanyl-D-gamma-glutamyl-meso-2,6-diaminoheptanedioate(4-) + ATP + D-alanyl-D-alanine  (intracellular)
   Genes: FTV_0392

3. UDP-N-acetylmuramoyl-L-alanyl-D-glutamate:(L)-meso-2,6-diaminoheptanedioate gamma-ligase (ADP-forming) (MNXR5186_i), EC 6.3.2.13
   H(+) + UDP-N-acetylmuramoyl-L-alanyl-D-gamma-glutamyl-meso-2,6-diaminoheptanedioate(4-) + ADP + phosphate ⇌ ATP + meso-2,6-diaminopimelic acid dizwitterion + UDP-N-acetylmuramoyl-L-alanyl-D-glutamate(4-)  (intracellular)
   Genes: FTV_0390

4. meso-2,6-diaminoheptanedioate carboxy-lyase (L-lysine-forming) (MNXR1430_i), EC 4.1.1.20
   H(+) + meso-2,6-diaminopimelic acid dizwitterion ⇌ CO(2) + L-lysinium(1+)  (intracellular)
   Genes: FTV_0024

5. 2-Hydroxybutane-1,2,4-tricarboxylate hydro-lyase (MNXR3441_i), EC 4.2.1.114, 4.2.1.36, 4.2.1.79
   H2O + but-1-ene-1,2,4-tricarboxylate ⇌ (2R)-homocitrate  (intracellular)
   Genes: FTV_0083